AGORA2 Enterococcus raffinosus NBRC 100492: Tryptophan metabolism
Organism: Enterococcus raffinosus NBRC 100492
8 reactions and 6 genes.

1. anthranilate synthase (ANS), EC 4.1.3.27
   chorismate + L-glutamine → anthranilate + L-glutamate + H+ + Pyruvate  (cytosol)
   Genes: ER1_RS13815 and unknown gene

2. anthranilate phosphoribosyltransferase (ANPRT), EC 2.4.2.18
   anthranilate + 5-Phospho-alpha-D-ribose 1-diphosphate → Diphosphate + N-(5-Phospho-D-ribosyl)anthranilate  (cytosol)
   Genes: ER1_RS13820

3. phosphoribosylanthranilate isomerase (PRAI), EC 5.3.1.24
   N-(5-Phospho-D-ribosyl)anthranilate ⇌ 1-(2-Carboxyphenylamino)-1-deoxy-D-ribulose 5-phosphate  (cytosol)
   Genes: ER1_RS13830

4. indole-3-glycerol-phosphate synthase (IGPS), EC 4.1.1.48
   1-(2-Carboxyphenylamino)-1-deoxy-D-ribulose 5-phosphate + H+ → C-(3-Indolyl)-glycerol 3-phosphate + CO2 + H2O  (cytosol)
   Genes: ER1_RS13825

5. tryptophan synthase (indoleglycerol phosphate) (TRPS1), EC 4.2.1.20
   C-(3-Indolyl)-glycerol 3-phosphate + L-serine → Glyceraldehyde 3-phosphate + H2O + L-tryptophan  (cytosol)
   Genes: ER1_RS13835 and ER1_RS13840

6. (1S,2R)-1-C-(indol-3-yl)glycerol 3-phosphate (TRPS3r), EC 4.2.1.20
   C-(3-Indolyl)-glycerol 3-phosphate ⇌ Glyceraldehyde 3-phosphate + Indole  (cytosol)
   Genes: ER1_RS13835 and ER1_RS13840

7. tryptophan synthase (indole) (TRPS2), EC 4.2.1.122, 4.2.1.20
   Indole + L-serine → H2O + L-tryptophan  (cytosol)
   Genes: ER1_RS13835 and ER1_RS13840

8. anthranilate synthase 2 (ANS2), EC 4.1.3.27
   chorismate + Ammonium → anthranilate + H2O + H+ + Pyruvate  (cytosol)
   Genes: unknown gene and ER1_RS13815

Genes: ER1_RS13820, ER1_RS13815, ER1_RS13825, ER1_RS13830, ER1_RS13835, ER1_RS13840